One subsystem of SRR9220502.asm1 (Gibbons-Lab/2021_microbiome_course_data), a genome-scale metabolic model of an organism or community that the file does not name: 5 reactions and 16 genes.
The model file names no subsystems; reactions are grouped by the subsystem or pathway that their identifiers have in BiGG, VMH, KEGG or MetaCyc, so a group may be only a fragment of its pathway.

- 2 H+ [cytosol] + Menaquinol 7 [cytosol] + 0.5 O2 [cytosol] -> H2O [cytosol] + 2 H+ [extracellular space] + Menaquinone 7 [cytosol]. Menaquinol oxidase  71 protons, encoded by (k141_118_10 and k141_29_38) or (k141_127_63 and k141_127_64) or (k141_118_10 and k141_29_38 and k141_80_21 and k141_80_22).
- 4 H+ [cytosol] + Menaquinol 7 [cytosol] + 0.5 O2 [cytosol] -> H2O [cytosol] + 4 H+ [extracellular space] + Menaquinone 7 [cytosol]. Menauinol oxidase  72 protons, encoded by k141_127_62 and k141_127_63 and k141_127_64.
- FMN C17H19N4O9P + H+ + NADPH -> Flavin mononucleotide reduced C17H21N4O9P + NADP+ in the cytosol. FMN reductase  NADPH dependent, encoded by k141_54_36.
- Farnesyl diphosphate + H2O + Protoheme -> Heme O C49H56FeN4O5 + Diphosphate in the cytosol. Heme O synthase (EC 2.5.1.-), encoded by k141_127_66.
- 2 H+ [cytosol] + Menaquinol 7 [cytosol] + Nitrate [cytosol] -> H2O [cytosol] + 2 H+ [extracellular space] + Menaquinone 7 [cytosol] + Nitrite [cytosol]. Nitrate reductase, encoded by k141_25_168 or (k141_25_168 and k141_31_57) or (k141_16_30 and k141_72_62 and k141_72_65) or (k141_72_62 and k141_72_63 and k141_72_64).

Genes: k141_118_10, k141_29_38, k141_127_63, k141_127_64, k141_80_21, k141_80_22, k141_127_62, k141_54_36, k141_127_66, k141_25_168, k141_31_57, k141_16_30, k141_72_62, k141_72_65, k141_72_63, k141_72_64

Subsystem: Membrane bioenergetics